One subsystem of Flavobacterium johnsonia johnsoniae UW101 SEED model (ModelSEED/ProjectNotebooks), a genome-scale metabolic model of an organism or community that the file does not name: 12 reactions and 13 genes.

1. IMP 1,2-hydrolase (decyclizing), EC 3.5.4.10
   H2O + IMP <=> FAICAR  (cytosol)
   Genes: peg.1453

2. 10-Formyltetrahydrofolate:5'-phosphoribosyl-5-amino-4-, EC 2.1.2.3
   10-Formyltetrahydrofolate + AICAR <=> Tetrahydrofolate + FAICAR  (cytosol)
   Genes: peg.1453

3. 10-Formyltetrahydrofolate:5'-phosphoribosylglycinamide, EC 2.1.2.2
   10-Formyltetrahydrofolate + GAR <=> H+ + Tetrahydrofolate + N-Formyl-GAR  (cytosol)
   Genes: peg.1131

4. 5'-Phosphoribosylformylglycinamide:L-glutamine amido-ligase, EC 6.3.5.3
   H2O + ATP + L-Glutamine + N-Formyl-GAR => ADP + Phosphate + L-Glutamate + H+ + 5'-Phosphoribosylformylglycinamidine  (cytosol)
   Genes: peg.4685

5. 2-(Formamido)-N1-(5-phosphoribosyl)acetamidine cyclo-ligase, EC 6.3.3.1
   ATP + 5'-Phosphoribosylformylglycinamidine <=> ADP + Phosphate + H+ + AIR  (cytosol)
   Genes: peg.2342

6. 1-(5-Phosphoribosyl)-5-amino-4-carboxyimidazole:L-aspartate ligase, EC 6.3.2.6
   ATP + L-Aspartate + 5'-Phosphoribosyl-4-carboxy-5-aminoimidazole => ADP + Phosphate + 2 H+ + SAICAR  (cytosol)
   Genes: peg.2712

7. 1-(5'-Phosphoribosyl)-5-amino-4-(N-succinocarboxamide)-imidazole, EC 4.3.2.2
   SAICAR <=> Fumarate + AICAR  (cytosol)
   Genes: peg.4976

8. ATP:D-ribose-5-phosphate pyrophosphotransferase, EC 2.7.6.1
   ATP + ribose-5-phosphate <=> AMP + PRPP  (cytosol)
   Genes: (peg.1121) or (peg.752)

9. 5-Phosphoribosylamine:pyrophosphate phosphoribosyltransferase, EC 2.4.2.14
   H2O + L-Glutamine + PRPP => PPi + L-Glutamate + 5-Phosphoribosylamine  (cytosol)
   Genes: peg.1125

10. 5-Phospho-D-ribosylamine:glycine ligase (ADP-forming), EC 6.3.4.13
   ATP + Glycine + 5-Phosphoribosylamine => ADP + Phosphate + H+ + GAR  (cytosol)
   Genes: peg.1036

11. glycinamide ribonucleotide transformylase, EC 2.1.2.-
   ATP + Formate + GAR => ADP + Phosphate + H+ + N-Formyl-GAR  (cytosol)
   Genes: peg.1736

12. 1-(5-Phospho-D-ribosyl)-5-amino-4-imidazolecarboxylate carboxy-lyase, EC 4.1.1.21
   H+ + 5'-Phosphoribosyl-4-carboxy-5-aminoimidazole => CO2 + AIR  (cytosol)
   Genes: peg.423 and peg.424

Genes: peg.4685, peg.1131, peg.2342, peg.1453, peg.1036, peg.1125, peg.4976, peg.2712, peg.1121, peg.752, peg.1736, peg.423, peg.424

Subsystem: De Novo Purine Biosynthesis